AGORA2 Faecalibacterium prausnitzii M21 2: Glycerophospholipid metabolism (part 2 of 2)
Organism: Faecalibacterium prausnitzii M21 2
152 reactions and 19 genes.

78. anteisoheptadecanoyl-phosphatidate cytidylyltransferase (DASYNAI17), EC 2.7.7.41
   CTP + H+ + 1,2-dianteisoheptadecanoyl-sn-glycerol 3-phosphate (14-methyl-hexadecanoyl, anteiso-C17) -> CDP-1,2-dianteisoheptadecanoylglycerol (14-methyl-hexadecanoyl, anteiso-C17) + Diphosphate  (cytosol)
   Genes: g.1374.peg.590
   MetaNetX MNXR80502

79. anteisoheptadecanoyl-CDPdiacylglycerolsn-glycerol-3-phosphate 3-phosphatidyltransferase (PGSAAI17), EC 2.7.8.5
   CDP-1,2-dianteisoheptadecanoylglycerol (14-methyl-hexadecanoyl, anteiso-C17) + Glycerol 3-phosphate -> CMP + H+ + Phosphatidylglycerophosphate (14-methyl-hexadecanoyl, anteiso-C17)  (cytosol)
   Genes: g.1374.peg.2261
   MetaNetX MNXR28717

80. anteisoheptadecanoyl-Phosphatidylglycerophosphate phosphohydrolase (PGPPAI17), EC 3.1.3.27
   H2O + Phosphatidylglycerophosphate (14-methyl-hexadecanoyl, anteiso-C17) -> Phosphatidylglycerol (14-methyl-hexadecanoyl, anteiso-C17) + phosphate  (cytosol)
   Genes: g.1374.peg.1091
   MetaNetX MNXR28723

81. anteisoheptadecanoyl-CDPdiacylglycerol-serine O-phosphatidyltransferase (PSSAAI17), EC 2.7.8.8
   CDP-1,2-dianteisoheptadecanoylglycerol (14-methyl-hexadecanoyl, anteiso-C17) + L-serine -> CMP + H+ + Phosphatidylserine (14-methyl-hexadecanoyl, anteiso-C17)  (cytosol)
   MetaNetX MNXR28684

82. anteisoheptadecanoyl-phosphatidylserine decarboxylase (PSDAI17), EC 4.1.1.65
   H+ + Phosphatidylserine (14-methyl-hexadecanoyl, anteiso-C17) -> CO2 + Phosphatidylethanolamine (14-methyl-hexadecanoyl, anteiso-C17)  (cytosol)
   MetaNetX MNXR28690

83. anteisoheptadecanoyl-phosphatidic acid phosphatase (PAAI17P), EC 3.1.3.4
   H2O + 1,2-dianteisoheptadecanoyl-sn-glycerol 3-phosphate (14-methyl-hexadecanoyl, anteiso-C17) -> 1,2-Dianteisoheptadecanoyl-sn-glycerol + phosphate  (cytosol)
   MetaNetX MNXR28696

84. anteisoheptadecanoyl-UDP-glucosyltransferase (monoglucosyl) (AIHDUDPMG)
   1,2-Dianteisoheptadecanoyl-sn-glycerol + UDPglucose <-> H+ + Monoglucosyl-1,2 dianteisoheptadecanoylglycerol + UDP  (cytosol)
   MetaNetX MNXR80529

85. anteisoheptadecanoyl-UDP-glucosyltransferase (diglucosyl) (AIHDUPDG)
   Monoglucosyl-1,2 dianteisoheptadecanoylglycerol + UDPglucose <-> Diglucosyl-1,2 dianteisoheptadecanoylglycerol + H+ + UDP  (cytosol)
   MetaNetX MNXR80520

86. isotetradecanoyl-glycerol-3-phosphate O-acyltransferase (G3PATI14), EC 2.3.1.15
   Glycerol 3-phosphate + H+ + fa1coa,Iso-C14:0 CoA Isotetradecanoyl-CoA -> 1-isotetradecanoyl-sn-glycerol 3-phosphate (12-methyl-tridecanoyl, iso-C14) + CoA  (cytosol)
   Genes: g.1374.peg.2144 and g.1374.peg.1178
   MetaNetX MNXR28664

87. isotetradecanoyl-1-acylglycerol-3-phosphate O-acyltransferase (ACOAAGPATI14), EC 2.3.1.51
   1-isotetradecanoyl-sn-glycerol 3-phosphate (12-methyl-tridecanoyl, iso-C14) + fa1coa,Iso-C14:0 CoA Isotetradecanoyl-CoA -> CoA + H+ + 1,2-diisotetradecanoyl-sn-glycerol 3-phosphate (12-methyl-tridecanoyl, iso-C14)  (cytosol)
   Genes: g.1374.peg.1651 or g.1374.peg.2008
   MetaNetX MNXR28673

88. isotetradecanoyl-phosphatidate cytidylyltransferase (DASYNI14), EC 2.7.7.41
   CTP + H+ + 1,2-diisotetradecanoyl-sn-glycerol 3-phosphate (12-methyl-tridecanoyl, iso-C14) -> CDP-1,2-diisotetradecanoylglycerol (12-methyl-tridecanoyl, iso-C14) + Diphosphate  (cytosol)
   Genes: g.1374.peg.590
   MetaNetX MNXR80503

89. isotetradecanoyl-CDPdiacylglycerolsn-glycerol-3-phosphate 3-phosphatidyltransferase (PGSAI14), EC 2.7.8.5
   CDP-1,2-diisotetradecanoylglycerol (12-methyl-tridecanoyl, iso-C14) + Glycerol 3-phosphate -> CMP + H+ + Phosphatidylglycerophosphate (12-methyltridecanoyl, iso-C14)  (cytosol)
   Genes: g.1374.peg.2261
   MetaNetX MNXR28718

90. isotetradecanoyl-Phosphatidylglycerophosphate phosphohydrolase (PGPPI14), EC 3.1.3.27
   H2O + Phosphatidylglycerophosphate (12-methyltridecanoyl, iso-C14) -> Phosphatidylglycerol (12-methyltridecanoyl, iso-C14) + phosphate  (cytosol)
   Genes: g.1374.peg.1091
   MetaNetX MNXR28724

91. isopentadecanoyl-glycerol-3-phosphate O-acyltransferase (G3PATI15), EC 2.3.1.15
   Glycerol 3-phosphate + H+ + fa3coa,Iso-C15:0 CoA Isopentadecanoyl-CoA -> 1-isopentadecanoyl-sn-glycerol 3-phosphate (13-methyl-tetradecanoyl, iso-C15) + CoA  (cytosol)
   Genes: g.1374.peg.2144 and g.1374.peg.1178
   MetaNetX MNXR28665

92. isopentadecanoyl-1-acylglycerol-3-phosphate O-acyltransferase (ACOAAGPATI15), EC 2.3.1.51
   1-isopentadecanoyl-sn-glycerol 3-phosphate (13-methyl-tetradecanoyl, iso-C15) + fa3coa,Iso-C15:0 CoA Isopentadecanoyl-CoA -> CoA + H+ + 1,2-diisopentadecanoyl-sn-glycerol 3-phosphate (13-methyl-tetradecanoyl, iso-C15)  (cytosol)
   Genes: g.1374.peg.1651 or g.1374.peg.2008
   MetaNetX MNXR28674

93. isopentadecanoyl-phosphatidate cytidylyltransferase (DASYNI15), EC 2.7.7.41
   CTP + H+ + 1,2-diisopentadecanoyl-sn-glycerol 3-phosphate (13-methyl-tetradecanoyl, iso-C15) -> CDP-1,2-diisopentadecanoylglycerol (13-methyl-tetradecanoyl, iso-C15) + Diphosphate  (cytosol)
   Genes: g.1374.peg.590
   MetaNetX MNXR80504

94. isopentadecanoyl-CDPdiacylglycerolsn-glycerol-3-phosphate 3-phosphatidyltransferase (PGSAI15), EC 2.7.8.5
   CDP-1,2-diisopentadecanoylglycerol (13-methyl-tetradecanoyl, iso-C15) + Glycerol 3-phosphate -> CMP + H+ + Phosphatidylglycerophosphate (13-methyltetradecanoyl, iso-C15)  (cytosol)
   Genes: g.1374.peg.2261
   MetaNetX MNXR28719

95. isopentadecanoyl-Phosphatidylglycerophosphate phosphohydrolase (PGPPI15), EC 3.1.3.27
   H2O + Phosphatidylglycerophosphate (13-methyltetradecanoyl, iso-C15) -> Phosphatidylglycerol (13-methyltetradecanoyl, iso-C15) + phosphate  (cytosol)
   Genes: g.1374.peg.1091
   MetaNetX MNXR28725

96. isohexadecanoyl-glycerol-3-phosphate O-acyltransferase (G3PATI16), EC 2.3.1.15
   Glycerol 3-phosphate + H+ + fa6coa,Iso-C16:0 CoA Isohexadecanoyl-CoA -> 1-isohexadecanoyl-sn-glycerol 3-phosphate (14-methyl-pentadecanoyl, iso-C16) + CoA  (cytosol)
   Genes: g.1374.peg.2144 and g.1374.peg.1178
   MetaNetX MNXR28667

97. isohexadecanoyl-1-acylglycerol-3-phosphate O-acyltransferase (ACOAAGPATI16), EC 2.3.1.51
   1-isohexadecanoyl-sn-glycerol 3-phosphate (14-methyl-pentadecanoyl, iso-C16) + fa6coa,Iso-C16:0 CoA Isohexadecanoyl-CoA -> CoA + H+ + 1,2-diisohexadecanoyl-sn-glycerol 3-phosphate (14-methyl-pentadecanoyl, iso-C16)  (cytosol)
   Genes: g.1374.peg.1651 or g.1374.peg.2008
   MetaNetX MNXR28676

98. isohexadecanoyl-phosphatidate cytidylyltransferase (DASYNI16), EC 2.7.7.41
   CTP + H+ + 1,2-diisohexadecanoyl-sn-glycerol 3-phosphate (14-methyl-pentadecanoyl, iso-C16) -> CDP-1,2-diisohexadecanoylglycerol (14-methyl-pentadecanoyl, iso-C16) + Diphosphate  (cytosol)
   Genes: g.1374.peg.590
   MetaNetX MNXR80506

99. isohexadecanoyl-CDPdiacylglycerolsn-glycerol-3-phosphate 3-phosphatidyltransferase (PGSAI16), EC 2.7.8.5
   CDP-1,2-diisohexadecanoylglycerol (14-methyl-pentadecanoyl, iso-C16) + Glycerol 3-phosphate -> CMP + H+ + Phosphatidylglycerophosphate (14-methylpentadecanoyl, iso-C16)  (cytosol)
   Genes: g.1374.peg.2261
   MetaNetX MNXR28721

100. isohexadecanoyl-Phosphatidylglycerophosphate phosphohydrolase (PGPPI16), EC 3.1.3.27
   H2O + Phosphatidylglycerophosphate (14-methylpentadecanoyl, iso-C16) -> Phosphatidylglycerol (14-methylpentadecanoyl, iso-C16) + phosphate  (cytosol)
   Genes: g.1374.peg.1091
   MetaNetX MNXR28727

101. isoheptadecanoyl-glycerol-3-phosphate O-acyltransferase (G3PATI17), EC 2.3.1.15
   Glycerol 3-phosphate + fa11coa, Iso-C17:0 CoA Isoheptadecanoyl-CoA -> 1-isoheptadecanoyl-sn-glycerol 3-phosphate (15-methyl-hexadecanoyl, iso-C17) + CoA  (cytosol)
   Genes: g.1374.peg.2144 and g.1374.peg.1178
   MetaNetX MNXR28662

102. isoheptadecanoyl-1-acylglycerol-3-phosphate O-acyltransferase (ACOAAGPATI17), EC 2.3.1.51
   1-isoheptadecanoyl-sn-glycerol 3-phosphate (15-methyl-hexadecanoyl, iso-C17) + fa11coa, Iso-C17:0 CoA Isoheptadecanoyl-CoA -> CoA + 1,2-diisoheptadecanoyl-sn-glycerol 3-phosphate (15-methyl-hexadecanoyl, iso-C17)  (cytosol)
   Genes: g.1374.peg.2008 or g.1374.peg.1651
   MetaNetX MNXR28672

103. isoheptadecanoyl-phosphatidate cytidylyltransferase (DASYNI17), EC 2.7.7.41
   CTP + H+ + 1,2-diisoheptadecanoyl-sn-glycerol 3-phosphate (15-methyl-hexadecanoyl, iso-C17) -> CDP-1,2-diisoheptadecanoylglycerol (15-methyl-hexadecanoyl, iso-C17) + Diphosphate  (cytosol)
   Genes: g.1374.peg.590
   MetaNetX MNXR80501

104. isoheptadecanoyl-CDPdiacylglycerolsn-glycerol-3-phosphate 3-phosphatidyltransferase (PGSAI17), EC 2.7.8.5
   CDP-1,2-diisoheptadecanoylglycerol (15-methyl-hexadecanoyl, iso-C17) + Glycerol 3-phosphate -> CMP + H+ + Phosphatidylglycerophosphate (15-methyl-hexadecanoyl, iso-C17)  (cytosol)
   Genes: g.1374.peg.2261
   MetaNetX MNXR28716

105. isoheptadecanoyl-Phosphatidylglycerophosphate phosphohydrolase (PGPPI17), EC 3.1.3.27
   H2O + Phosphatidylglycerophosphate (15-methyl-hexadecanoyl, iso-C17) -> Phosphatidylglycerol (15-methyl-hexadecanoyl, iso-C17) + phosphate  (cytosol)
   Genes: g.1374.peg.1091
   MetaNetX MNXR28722

106. isoheptadecanoyl-CDPdiacylglycerol-serine O-phosphatidyltransferase (PSSAI17), EC 2.7.8.8
   CDP-1,2-diisoheptadecanoylglycerol (15-methyl-hexadecanoyl, iso-C17) + L-serine -> CMP + H+ + Phosphatidylserine (15-methyl-hexadecanoyl, iso-C17)  (cytosol)
   MetaNetX MNXR28683

107. isoheptadecanoyl-phosphatidylserine decarboxylase (PSDI17), EC 4.1.1.65
   H+ + Phosphatidylserine (15-methyl-hexadecanoyl, iso-C17) -> CO2 + Phosphatidylethanolamine (15-methyl-hexadecanoyl, iso-C17)  (cytosol)
   MetaNetX MNXR28689

108. isoheptadecanoyl-phosphatidic acid phosphatase (PAI17P), EC 3.1.3.4
   H2O + 1,2-diisoheptadecanoyl-sn-glycerol 3-phosphate (15-methyl-hexadecanoyl, iso-C17) -> 1,2-Diisoheptadecanoyl-sn-glycerol + phosphate  (cytosol)
   MetaNetX MNXR28695

109. glycerol-3-phosphate cytidylyltransferase (G3PCT), EC 2.7.7.39
   CTP + Glycerol 3-phosphate + H+ -> CDPglycerol + Diphosphate  (cytosol)
   MetaNetX MNXR99874

110. Glycerol-3-Phosphate Dehydrogenase (NAD) (G3PD1), EC 1.1.1.94
   Glycerol 3-phosphate + NAD+ <-> Dihydroxyacetone phosphate + H+ + NADH  (cytosol)
   Genes: g.1374.peg.2434 or g.1374.peg.2434
   MetaNetX MNXR2438

111. Alkaline Phosphatase (ALKP), EC 3.1.3.1
   Dihydroxyacetone phosphate + H2O -> glycerone + phosphate  (cytosol)
   Genes: g.1374.peg.382
   MetaNetX MNXR662

112. glycerol-3-phosphate dehydrogenase (NADP) (G3PD2), EC 1.1.1.94
   Glycerol 3-phosphate + NADP+ -> Dihydroxyacetone phosphate + H+ + NADPH  (cytosol)
   Genes: g.1374.peg.2434 or g.1374.peg.2434
   Rhea 11099; KEGG R00844; MetaNetX MNXR99877

113. glycerol 3 phosphate dehydrogenase FAD irreversible (G3PD8i)
   FAD + Glycerol 3-phosphate -> Dihydroxyacetone phosphate + FADH2  (cytosol)
   Genes: g.1374.peg.21

114. Glycerophosphodiester Phosphodiesterase (Glycerophosphocholine) (GPDDA1), EC 3.1.4.2, 3.1.4.46
   sn-Glycero-3-phosphocholine + H2O -> Choline + Glycerol 3-phosphate + H+  (cytosol)
   Genes: g.1374.peg.1944 or g.1374.peg.2156
   Rhea 16064; KEGG R01030; MetaNetX MNXR100410

115. Lysophospholipase L1 (2-acylglycerophosphoethanolamine, n-C12:0) (LPLIPAL1E120), EC 3.1.1.5
   1-Acyl-sn-glycero-3-phosphoethanolamine (n-C12:0) + H2O -> laurate + sn-Glycero-3-phosphoethanolamine + H+  (cytosol)
   Genes: g.1374.peg.112
   MetaNetX MNXR94194

116. Glycerophosphodiester phosphodiesterase (Glycerophosphoethanolamine) (GPDDA2), EC 3.1.4.46
   sn-Glycero-3-phosphoethanolamine + H2O -> Ethanolamine + Glycerol 3-phosphate + H+  (cytosol)
   Genes: g.1374.peg.1944 or g.1374.peg.2156
   MetaNetX MNXR2803

117. Lysophospholipase L1 (2-acylglycerophosphoethanolamine, n-C14:0) (LPLIPAL1E140), EC 3.1.1.5
   1-Acyl-sn-glycero-3-phosphoethanolamine (n-C14:0) + H2O -> sn-Glycero-3-phosphoethanolamine + H+ + tetradecanoate (n-C14:0)  (cytosol)
   Genes: g.1374.peg.112
   MetaNetX MNXR3277

118. Lysophospholipase L1 (2-acylglycerophosphoethanolamine, n-C14:1) (LPLIPAL1E141), EC 3.1.1.5
   1-Acyl-sn-glycero-3-phosphoethanolamine (n-C14:1) + H2O -> sn-Glycero-3-phosphoethanolamine + H+ + tetradecenoate (n-C14:1)  (cytosol)
   Genes: g.1374.peg.112
   MetaNetX MNXR94195

119. Lysophospholipase L1 (2-acylglycerophosphoethanolamine, n-C16:0) (LPLIPAL1E160), EC 3.1.1.5
   1-Acyl-sn-glycero-3-phosphoethanolamine (n-C16:0) + H2O -> sn-Glycero-3-phosphoethanolamine + H+ + Hexadecanoate (n-C16:0)  (cytosol)
   Genes: g.1374.peg.112
   MetaNetX MNXR3279

120. Lysophospholipase L1 (2-acylglycerophosphoethanolamine, n-C16:1) (LPLIPAL1E161), EC 3.1.1.5
   1-Acyl-sn-glycero-3-phosphoethanolamine (n-C16:1) + H2O -> sn-Glycero-3-phosphoethanolamine + H+ + Hexadecenoate (n-C16:1)  (cytosol)
   Genes: g.1374.peg.112
   MetaNetX MNXR94196

121. Lysophospholipase L1 (2-acylglycerophosphoethanolamine, n-C18:0) (LPLIPAL1E180), EC 3.1.1.5
   1-Acyl-sn-glycero-3-phosphoethanolamine (n-C18:0) + H2O -> sn-Glycero-3-phosphoethanolamine + H+ + octadecanoate (n-C18:0)  (cytosol)
   Genes: g.1374.peg.112
   MetaNetX MNXR80382

122. Lysophospholipase L1 (2-acylglycerophosphoethanolamine, n-C18:1) (LPLIPAL1E181), EC 3.1.1.5
   1-Acyl-sn-glycero-3-phosphoethanolamine (n-C18:1) + H2O -> sn-Glycero-3-phosphoethanolamine + H+ + octadecenoate (n-C18:1)  (cytosol)
   Genes: g.1374.peg.112
   MetaNetX MNXR80383

123. Lysophospholipase L1 (2-acylglycerophosphoglycerol, n-C12:0) (LPLIPAL1G120), EC 3.1.1.5
   1-Acyl-sn-glycero-3-phosphoglycerol (n-C12:0) + H2O -> laurate + Glycerophosphoglycerol + H+  (cytosol)
   Genes: g.1374.peg.112
   MetaNetX MNXR94197

124. Glycerophosphodiester phosphodiesterase (Glycerophosphoglycerol) (GPDDA4), EC 3.1.4.46
   Glycerophosphoglycerol + H2O -> Glycerol 3-phosphate + Glycerol + H+  (cytosol)
   Genes: g.1374.peg.1944 or g.1374.peg.2156
   MetaNetX MNXR69183

125. Lysophospholipase L1 (2-acylglycerophosphoglycerol, n-C14:0) (LPLIPAL1G140), EC 3.1.1.5
   1-Acyl-sn-glycero-3-phosphoglycerol (n-C14:0) + H2O -> Glycerophosphoglycerol + H+ + tetradecanoate (n-C14:0)  (cytosol)
   Genes: g.1374.peg.112
   MetaNetX MNXR94198

126. Lysophospholipase L1 (2-acylglycerophosphoglycerol, n-C14:1) (LPLIPAL1G141), EC 3.1.1.5
   1-Acyl-sn-glycero-3-phosphoglycerol (n-C14:1) + H2O -> Glycerophosphoglycerol + H+ + tetradecenoate (n-C14:1)  (cytosol)
   Genes: g.1374.peg.112
   MetaNetX MNXR94199

127. Lysophospholipase L1 (2-acylglycerophosphoglycerol, n-C16:0) (LPLIPAL1G160), EC 3.1.1.5
   1-Acyl-sn-glycero-3-phosphoglycerol (n-C16:0) + H2O -> Glycerophosphoglycerol + H+ + Hexadecanoate (n-C16:0)  (cytosol)
   Genes: g.1374.peg.112
   MetaNetX MNXR94200

128. Lysophospholipase L1 (2-acylglycerophosphoglycerol, n-C16:1) (LPLIPAL1G161), EC 3.1.1.5
   1-Acyl-sn-glycero-3-phosphoglycerol (n-C16:1) + H2O -> Glycerophosphoglycerol + H+ + Hexadecenoate (n-C16:1)  (cytosol)
   Genes: g.1374.peg.112
   MetaNetX MNXR94201

129. Lysophospholipase L1 (2-acylglycerophosphoglycerol, n-C18:0) (LPLIPAL1G180), EC 3.1.1.5
   1-Acyl-sn-glycero-3-phosphoglycerol (n-C18:0) + H2O -> Glycerophosphoglycerol + H+ + octadecanoate (n-C18:0)  (cytosol)
   Genes: g.1374.peg.112
   MetaNetX MNXR94202

130. Lysophospholipase L1 (2-acylglycerophosphoglycerol, n-C18:1) (LPLIPAL1G181), EC 3.1.1.5
   1-Acyl-sn-glycero-3-phosphoglycerol (n-C18:1) + H2O -> Glycerophosphoglycerol + H+ + octadecenoate (n-C18:1)  (cytosol)
   Genes: g.1374.peg.112
   MetaNetX MNXR69346

131. Lysophospholipase L2 (2-acylglycerophosphotidate, n-C12:0) (LPLIPAL2A120), EC 3.1.1.5
   2-dodecanoyl-sn-glycerol 3-phosphate + H2O -> laurate + Glycerol 3-phosphate + 2 H+  (cytosol)
   Genes: g.1374.peg.112
   MetaNetX MNXR69347

132. Lysophospholipase L2 (2-acylglycerophosphotidate, n-C14:0) (LPLIPAL2A140), EC 3.1.1.5
   2-tetradecanoyl-sn-glycerol 3-phosphate + H2O -> Glycerol 3-phosphate + 2 H+ + tetradecanoate (n-C14:0)  (cytosol)
   Genes: g.1374.peg.112
   MetaNetX MNXR69348

133. Lysophospholipase L2 (2-acylglycerophosphotidate, n-C14:1) (LPLIPAL2A141), EC 3.1.1.5
   2-tetradec-7-enoyl-sn-glycerol 3-phosphate + H2O -> Glycerol 3-phosphate + 2 H+ + tetradecenoate (n-C14:1)  (cytosol)
   Genes: g.1374.peg.112
   MetaNetX MNXR69349

134. Lysophospholipase L2 (2-acylglycerophosphotidate, n-C16:0) (LPLIPAL2A160), EC 3.1.1.5
   2-hexadecanoyl-sn-glycerol 3-phosphate + H2O -> Glycerol 3-phosphate + 2 H+ + Hexadecanoate (n-C16:0)  (cytosol)
   Genes: g.1374.peg.112
   MetaNetX MNXR83224

135. Lysophospholipase L2 (2-acylglycerophosphotidate, n-C16:1) (LPLIPAL2A161), EC 3.1.1.5
   2-hexadec-9-enoyl-sn-glycerol 3-phosphate + H2O -> Glycerol 3-phosphate + 2 H+ + Hexadecenoate (n-C16:1)  (cytosol)
   Genes: g.1374.peg.112
   MetaNetX MNXR80385

136. Lysophospholipase L2 (2-acylglycerophosphotidate, n-C18:0) (LPLIPAL2A180), EC 3.1.1.5
   2-octadecanoyl-sn-glycerol 3-phosphate + H2O -> Glycerol 3-phosphate + 2 H+ + octadecanoate (n-C18:0)  (cytosol)
   Genes: g.1374.peg.112
   MetaNetX MNXR83225

137. Lysophospholipase L2 (2-acylglycerophosphotidate, n-C18:1) (LPLIPAL2A181), EC 3.1.1.5
   2-octadec-11-enoyl-sn-glycerol 3-phosphate + H2O -> Glycerol 3-phosphate + 2 H+ + octadecenoate (n-C18:1)  (cytosol)
   Genes: g.1374.peg.112
   MetaNetX MNXR69352

138. Lysophospholipase L2 (2-acylglycerophosphoethanolamine, n-C12:0) (LPLIPAL2E120), EC 3.1.1.5
   2-Acyl-sn-glycero-3-phosphoethanolamine (n-C12:0) + H2O -> laurate + sn-Glycero-3-phosphoethanolamine + H+  (cytosol)
   Genes: g.1374.peg.112
   MetaNetX MNXR94217

139. Lysophospholipase L2 (2-acylglycerophosphoethanolamine, n-C14:0) (LPLIPAL2E140), EC 3.1.1.5
   2-Acyl-sn-glycero-3-phosphoethanolamine (n-C14:0) + H2O -> sn-Glycero-3-phosphoethanolamine + H+ + tetradecanoate (n-C14:0)  (cytosol)
   Genes: g.1374.peg.112
   MetaNetX MNXR3312

140. Lysophospholipase L2 (2-acylglycerophosphoethanolamine, n-C14:1) (LPLIPAL2E141), EC 3.1.1.5
   2-Acyl-sn-glycero-3-phosphoethanolamine (n-C14:1) + H2O -> sn-Glycero-3-phosphoethanolamine + H+ + tetradecenoate (n-C14:1)  (cytosol)
   Genes: g.1374.peg.112
   MetaNetX MNXR94218

141. Lysophospholipase L2 (2-acylglycerophosphoethanolamine, n-C16:0) (LPLIPAL2E160), EC 3.1.1.5
   2-Acyl-sn-glycero-3-phosphoethanolamine (n-C16:0) + H2O -> sn-Glycero-3-phosphoethanolamine + H+ + Hexadecanoate (n-C16:0)  (cytosol)
   Genes: g.1374.peg.112
   MetaNetX MNXR69370

142. Lysophospholipase L2 (2-acylglycerophosphoethanolamine, n-C16:1) (LPLIPAL2E161), EC 3.1.1.5
   2-Acyl-sn-glycero-3-phosphoethanolamine (n-C16:1) + H2O -> sn-Glycero-3-phosphoethanolamine + H+ + Hexadecenoate (n-C16:1)  (cytosol)
   Genes: g.1374.peg.112
   MetaNetX MNXR94219

143. Lysophospholipase L2 (2-acylglycerophosphoethanolamine, n-C18:0) (LPLIPAL2E180), EC 3.1.1.5
   2-Acyl-sn-glycero-3-phosphoethanolamine (n-C18:0) + H2O -> sn-Glycero-3-phosphoethanolamine + H+ + octadecanoate (n-C18:0)  (cytosol)
   Genes: g.1374.peg.112
   MetaNetX MNXR69371

144. Lysophospholipase L2 (2-acylglycerophosphoethanolamine, n-C18:1) (LPLIPAL2E181), EC 3.1.1.5
   2-Acyl-sn-glycero-3-phosphoethanolamine (n-C18:1) + H2O -> sn-Glycero-3-phosphoethanolamine + H+ + octadecenoate (n-C18:1)  (cytosol)
   Genes: g.1374.peg.112
   MetaNetX MNXR94220

145. Lysophospholipase L2 (2-acylglycerophosphoglycerol, n-C12:0) (LPLIPAL2G120), EC 3.1.1.5
   2-Acyl-sn-glycero-3-phosphoglycerol (n-C12:0) + H2O -> laurate + Glycerophosphoglycerol + H+  (cytosol)
   Genes: g.1374.peg.112
   MetaNetX MNXR94221

146. Lysophospholipase L2 (2-acylglycerophosphoglycerol, n-C14:0) (LPLIPAL2G140), EC 3.1.1.5
   2-Acyl-sn-glycero-3-phosphoglycerol (n-C14:0) + H2O -> Glycerophosphoglycerol + H+ + tetradecanoate (n-C14:0)  (cytosol)
   Genes: g.1374.peg.112
   MetaNetX MNXR94222

147. Lysophospholipase L2 (2-acylglycerophosphoglycerol, n-C14:1) (LPLIPAL2G141), EC 3.1.1.5
   2-Acyl-sn-glycero-3-phosphoglycerol (n-C14:1) + H2O -> Glycerophosphoglycerol + H+ + tetradecenoate (n-C14:1)  (cytosol)
   Genes: g.1374.peg.112
   MetaNetX MNXR94223

148. Lysophospholipase L2 (2-acylglycerophosphoglycerol, n-C16:0) (LPLIPAL2G160), EC 3.1.1.5
   2-Acyl-sn-glycero-3-phosphoglycerol (n-C16:0) + H2O -> Glycerophosphoglycerol + H+ + Hexadecanoate (n-C16:0)  (cytosol)
   Genes: g.1374.peg.112
   MetaNetX MNXR94224

149. Lysophospholipase L2 (2-acylglycerophosphoglycerol, n-C16:1) (LPLIPAL2G161), EC 3.1.1.5
   2-Acyl-sn-glycero-3-phosphoglycerol (n-C16:1) + H2O -> Glycerophosphoglycerol + H+ + Hexadecenoate (n-C16:1)  (cytosol)
   Genes: g.1374.peg.112
   MetaNetX MNXR94225

150. Lysophospholipase L2 (2-acylglycerophosphoglycerol, n-C18:0) (LPLIPAL2G180), EC 3.1.1.5
   2-Acyl-sn-glycero-3-phosphoglycerol (n-C18:0) + H2O -> Glycerophosphoglycerol + H+ + octadecanoate (n-C18:0)  (cytosol)
   Genes: g.1374.peg.112
   MetaNetX MNXR94226

151. Lysophospholipase L2 (2-acylglycerophosphoglycerol, n-C18:1) (LPLIPAL2G181), EC 3.1.1.5
   2-Acyl-sn-glycero-3-phosphoglycerol (n-C18:1) + H2O -> Glycerophosphoglycerol + H+ + octadecenoate (n-C18:1)  (cytosol)
   Genes: g.1374.peg.112
   MetaNetX MNXR94227

152. Phosphoethanolamine Cytidyltransferase (PETHCT), EC 2.7.7.14
   CTP + O-phosphonatoethanaminium(1-) + H+ -> CDP-ethanolamine(1-) + Diphosphate  (cytosol)
   Genes: g.1374.peg.1404
   Rhea 24595; KEGG R02038; MetaNetX MNXR102498